Reactions with no subsystem in an organism or community that the file does not name (part 2 of 2)
Subsystem of Model Exported from COBRA Toolbox (emilpaulitz/PCM), a genome-scale metabolic model of an organism or community that the file does not name. It holds 253 reactions and 423 genes.

- [PR0101] Isopentenyl_diphosphate + all-trans-Hexaprenyl diphosphate => Diphosphate, Pyrophosphate + all-trans-Heptaprenyl diphosphate in the chloroplast. trans-hexaprenyltranstransferase (EC 2.5.1.-), encoded by At4g36810 or At1g78510 or At3g14530 or At2g18620 or At3g29430 or At3g14550 or At1g22940 or At3g14510 or At3g32040. Imported from aragem model, gpr from Uniprot
- [PR0101] Isopentenyl_diphosphate + all-trans-Heptaprenyl diphosphate => Diphosphate, Pyrophosphate + all-trans-Octaprenyl diphosphate in the chloroplast. (E)-heptaprenyl-diphosphate:isopentenyl-diphosphate heptaprenyltranstransferase, encoded by At4g36810 or At1g78510 or At3g14530 or At2g18620 or At3g29430 or At3g14550 or At1g22940 or At3g14510 or At3g32040.
- [PR0101] Isopentenyl_diphosphate + all-trans-Octaprenyl diphosphate => Diphosphate, Pyrophosphate + all-trans-Nonaprenyl diphosphate in the chloroplast. (E)-octaprenyl-diphosphate:isopentenyl-diphosphate octaprenyltranstransferase (EC 2.5.1.-), encoded by At4g36810 or At1g78510 or At3g14530 or At2g18620 or At3g29430 or At3g14550 or At1g22940 or At3g14510 or At3g32040. Imported from aragem model, gpr from Uniprot
- 3 H+, proton + 7 [PR0101] Isopentenyl_diphosphate + Geranyl_diphosphate => 7 Diphosphate, Pyrophosphate + all-trans-Nonaprenyl diphosphate in the chloroplast. geranyl-diphosphate:isopentenyl-diphosphate transtransferase (adding 7 isopentenyl units) (EC 2.5.1.84), encoded by Os05g0582300 or Os12g0271700. Imported from aragem model, gpr from Uniprot
- Adenosine 5-triphosphate + H+, proton + dTMP => Adenosine 5-diphosphate + dTDP in the chloroplast. ATP:dTMP phosphotransferase (EC 2.7.4.12, 2.7.4.9), no gene assigned. Imported from aragem model, gpr from Uniprot
- Adenosine 5-triphosphate + H+, proton + Deoxyuridine => Adenosine 5-diphosphate + dUMP in the chloroplast. ATP:deoxyuridine 5'-phosphotransferase (EC 2.7.1.145, 2.7.1.21), no gene assigned. Imported from aragem model, gpr from Uniprot
- NADPH + H+, proton + 5,10-Methylenetetrahydrofolate + dUMP => NADP+ + 5,6,7,8-Tetrahydrofolate + dTMP in the chloroplast. 5,10-methylenetetrahydrofolate,NADPH:dUMP C-methyltransferase (EC 2.1.1.148), encoded by GRMZM2G003109_T01.CDS or GRMZM2G161337_T02.CDS or GRMZM2G161337_T01.CDS or GRMZM2G161337_T03.CDS or AC206201.3_FGT004.CDS. Evidence and GPR from Uniprot or BRENDA
- NAD+ + CoA + Acetaldehyde <=> NADH + [FA0705] CoA 2:0 [Acetyl coenzyme A] + H+, proton in the chloroplast. acetaldehyde:NAD+ oxidoreductase (CoA-acetylating) (EC 1.2.1.10), no gene assigned. Imported from aragem model, gpr from Uniprot
- NADPH + H+, proton + Thioredoxin disulfide => NADP+ + Thioredoxin in the chloroplast. NADPH:oxidized-thioredoxin oxidoreductase (EC 1.8.1.9), encoded by At2g41680.
- O-Acetyl-L-serine + Thiosulfate + Thioredoxin <=> Acetate + 2 H+, proton + Sulfite + Cysteine + Thioredoxin disulfide in the chloroplast. O3-acetyl-L-serine:thiosulfate 2-amino-2-carboxyethyltransferase (reducing, L-cysteine-forming); (EC 2.5.1.47), encoded by At2g43750.
- O2, oxygen + 2 H+, proton + 2 Reduced ferredoxin + Pheophorbide a => H2O, water + 2 Oxidized ferredoxin + Epoxypheophorbide a in the chloroplast. R11227 (EC 1.14.15.17), encoded by At3g44880. Imported from aragem model, gpr from Uniprot
- H2O, water + 5,10-Methenyltetrahydrofolate + 5-phosphoribosylglycineamide => 2 H+, proton + 5,6,7,8-Tetrahydrofolate + 5-phosphoribosyl-formylglycinamide in the chloroplast. rxn03005 (EC 2.1.2.2), encoded by At1g31220. Imported from aragem model, gpr from Uniprot
- 2 H+, proton + 2 Reduced ferredoxin + Thioredoxin disulfide => 2 Oxidized ferredoxin + Thioredoxin in the chloroplast. ferredoxin:thioredoxin disulfide oxidoreductase (EC 1.8.7.2), encoded by At2g04700.
- Uridine diphosphate + Thioredoxin => H2O, water + dUDP + Thioredoxin disulfide in the chloroplast. 2'-deoxyuridine 5'-diphosphate:oxidized-thioredoxin 2'-oxidoreductase (EC 1.17.4.1), no gene assigned. Evidence and GPR from Uniprot or BRENDA
- H2O, water + Sucrose => alpha-D-Glucose + D-Fructose in the chloroplast. sucrose alpha-glucohydrolase (EC 3.2.1.20, 3.2.1.26, 3.2.1.48), encoded by At5g22510. Imported from aragem model, gpr from Uniprot
- Malate <=> H2O, water + Fumarate in the chloroplast. (S)-malate hydro-lyase (fumarate-forming) (EC 4.2.1.2), encoded by A0A178U603. Imported from aragem model, gpr from Uniprot
- H2O, water + O2, oxygen + Sulfite => Hydrogen peroxide + Sulfate in the chloroplast. sulfite:oxygen oxidoreductase (EC 1.8.3.1), no gene assigned. Imported from aragem model, gpr from Uniprot
- H2O, water + ADP-ribose => Adenosine 5-monophosphate + 2 H+, proton + alpha-D-Ribose 1-phosphate in the chloroplast. rxn01375 (EC 3.6.1.21), encoded by At4g11980. Imported from aragem model, gpr from Uniprot
- 3 NADPH + 3 O2, oxygen + 2 H+, proton + Magnesium protoporphyrin monomethyl ester => 5 H2O, water + 3 NADP+ + Divinylprotochlorophyllide in the chloroplast. magnesium-protoporphyrin-IX 13-monomethyl ester,NADPH:oxygen oxidoreductase (hydroxylating) (EC 1.14.13.81), encoded by At3g56940. Imported from aragem model, gpr from Uniprot
- H2O, water + Cyanoglycoside => Glucose + Cyanohydrin in the chloroplast. cyanoglycoside glucohydrolase (EC 3.2.1.21), encoded by Q41761 or P49235. Imported from aragem model, gpr from Uniprot
- UDP-Glucose + Cyanohydrin => Uridine diphosphate + H+, proton + Cyanoglycoside in the chloroplast. UDPglucose:(S)-4-hydroxymandelonitrile beta-D-glucosyltransferase (EC 2.4.1.178, 2.4.1.63, 2.4.1.85), no gene assigned. Imported from aragem model, gpr from Uniprot
- 3 H+, proton + Geranylgeranyl_diphosphate => 9alpha-Copalyl diphosphate in the chloroplast. 9alpha-copalyl-diphosphate lyase (decyclizing) (EC 5.5.1.14), encoded by Os04g0178300. Imported from aragem model, gpr from Uniprot
- 9alpha-Copalyl diphosphate => Diphosphate, Pyrophosphate + 3 H+, proton + 9beta-Pimara-7,15-diene in the chloroplast. 9alpha-copalyl-diphosphate diphosphate-lyase (9beta-pimara-7,15-diene-forming) (EC 4.2.3.35), encoded by Os04g0179700. Imported from aragem model, gpr from Uniprot
- 3 H+, proton + Geranylgeranyl_diphosphate => ent-Copalyl diphosphate in the chloroplast. ent-copalyl-diphosphate lyase (EC 5.5.1.13), encoded by At4g02780. Imported from aragem model, gpr from Uniprot
- ent-Copalyl diphosphate => Diphosphate, Pyrophosphate + 3 H+, proton + (+)-Sandaracopimaradiene in the chloroplast. ent-copalyl-diphosphate diphosphate-lyase [ent-sandaracopimara-8(14),15-diene-forming] (EC 4.2.3.29), encoded by Os12g0491800. Imported from aragem model, gpr from Uniprot
- NADPH + H+, proton + GDP-4-dehydro-6-deoxy-D-mannose => NADP+ + GDP-L-fucose in the chloroplast. GDP-L-fucose:NADP+ 4-oxidoreductase (3,5-epimerizing) (EC 1.1.1.271), encoded by A0A7G2DUG9. Imported from aragem model, gpr from Uniprot
- Guanosine triphosphate + H+, proton + D-Mannose 1-phosphate => Diphosphate, Pyrophosphate + GDP-mannose in the chloroplast. GTP:alpha-D-mannose-1-phosphate guanylyltransferase (EC 2.7.7.13), no gene assigned. Imported from aragem model, gpr from Uniprot
- GDP-mannose => H2O, water + GDP-4-dehydro-6-deoxy-D-mannose in the chloroplast. GDP-alpha-D-mannose 4,6-hydro-lyase (GDP-4-dehydro-alpha-D-rhamnose-forming); (EC 4.2.1.47), encoded by Potri.005G116200 or Potri.007G013900 or At5g66280. Evidence and GPR from Uniprot or BRENDA
- H2O, water + Geranyl_diphosphate => Diphosphate, Pyrophosphate + (+)-Linalool in the chloroplast. geranyl-diphosphate diphosphate-lyase [(3S)-linalool-forming] (EC 4.2.3.25), encoded by At1g61680. Evidence and GPR from Uniprot or BRENDA
- H2O, water + 2-Iminopropanoate => Ammonia + Pyruvate in the chloroplast. 2-iminopropanoate aminohydrolase (EC 3.5.99.10, 4.1.99.1, 4.1.99.2, 4.3.1.17), encoded by P25306. Evidence and GPR from Uniprot or BRENDA
- H2O, water + NAD+ + Methylglyoxal => NADH + Pyruvate + 2 H+, proton in the chloroplast. pyruvaldehyde:NAD+ oxidoreductase; (EC 1.2.1.22, 1.2.1.23), encoded by GRMZM2G060800_T02.CDS or GRMZM2G060800_T01.CDS. Evidence and GPR from Uniprot or BRENDA
- NADH + H+, proton + Quinone => NAD+ + Hydroquinone in the chloroplast. NADH:quinone oxidoreductase (EC 1.6.5.2, 1.6.5.9), no gene assigned. Evidence and GPR from Uniprot or BRENDA
- O2, oxygen + 2 Hydroquinone => 2 H2O, water + 2 Quinone in the chloroplast. Alternative NAD(P)H-ubiquinone oxidoreductase, encoded by At4g22260.
- H2O, water + NADP+ + Methylglyoxal => NADPH + Pyruvate + 2 H+, proton in the chloroplast. 2-oxopropanal:NADP+ oxidoreductase (EC 1.2.1.49), encoded by GRMZM2G060800_T02.CDS or GRMZM2G060800_T01.CDS. Evidence and GPR from Uniprot or BRENDA
- NADPH + H+, proton + Quinone => NADP+ + Hydroquinone in the chloroplast. NADPH:quinone oxidoreductase (EC 1.6.5.10, 1.6.5.2), no gene assigned. Evidence and GPR from Uniprot or BRENDA
- 3 H+, proton + [PR0101] Isopentenyl_diphosphate + Dimethylallyl_diphosphate => Diphosphate, Pyrophosphate + Neryl diphosphate in the chloroplast. dimethylallyl-diphosphate:isopentenyl-diphosphate dimethylallylcistransferase (EC 2.5.1.142, 2.5.1.28, 2.5.1.92), encoded by C1K5M2. Evidence and GPR from Uniprot or BRENDA
- Guanosine diphosphate + 3 H+, proton + Thioredoxin => H2O, water + dGDP + Thioredoxin disulfide in the chloroplast. 2'-deoxyguanosine 5'-diphosphate:oxidized-thioredoxin 2'-oxidoreductase (EC 1.17.4.1), no gene assigned. Evidence and GPR from Uniprot or BRENDA
- H2O, water + Cytidine 5-monophosphate => Orthophosphate + Cytidine in the chloroplast. cytidine-5'-monophosphate phosphohydrolase (EC 3.1.3.5, 3.1.3.91), encoded by GRMZM2G044819_T01.CDS or GRMZM2G044819_T02.CDS or GRMZM2G044819_T03.CDS. Evidence and GPR from Uniprot or BRENDA
- Adenosine 5-triphosphate + Cytidine => Adenosine 5-diphosphate + Cytidine 5-monophosphate + H+, proton in the chloroplast. ATP:cytidine 5'-phosphotransferase (EC 2.7.1.213, 2.7.1.48), encoded by At3g27190 or At5g40870. Imported from aragem model, gpr from Uniprot
- 3 H+, proton + CDP + Thioredoxin => H2O, water + dCDP + Thioredoxin disulfide in the chloroplast. 2'-deoxycytidine diphosphate:oxidized-thioredoxin 2'-oxidoreductase (EC 1.17.4.1), no gene assigned. Evidence and GPR from Uniprot or BRENDA
- H2O, water + Uridine 5-phosphate => Orthophosphate + Uridine in the chloroplast. uridine 5'-monophosphate phosphohydrolase (EC 3.1.3.5), encoded by GRMZM2G044819_T01.CDS or GRMZM2G044819_T02.CDS or GRMZM2G044819_T03.CDS. Evidence and GPR from Uniprot or BRENDA
- Adenosine 5-triphosphate + Uridine => Adenosine 5-diphosphate + H+, proton + Uridine 5-phosphate in the chloroplast. ATP:uridine 5'-phosphotransferase (EC 2.7.1.213, 2.7.1.48), encoded by At3g27190 or At5g40870. Imported from aragem model, gpr from Uniprot
- 2 H+, proton + D-Mannose 6-phosphate <=> D-Mannose 1-phosphate in the chloroplast. D-mannose 6-phosphate 1,6-phosphomutase (EC 5.4.2.8), encoded by GRMZM2G067908_T02.CDS or GRMZM2G069676_T02.CDS or GRMZM2G067908_T01.CDS or GRMZM2G069676_T03.CDS or GRMZM2G069676_T01.CDS. Evidence and GPR from Uniprot or BRENDA
- Guanosine diphosphate + H+, proton + D-Mannose 1-phosphate => Orthophosphate + GDP-mannose in the chloroplast. GDP:D-mannose-1-phosphate guanylyltransferase (EC 2.7.7.22), encoded by Potri.008G060100 or Potri.010G198800 or Potri.008G006700 or Potri.006G090300 or Potri.001G355600 or Potri.011G087200 or Potri.017G126100. Evidence and GPR from Uniprot or BRENDA
- 3 H+, proton + 3 [PR0101] Isopentenyl_diphosphate + [PR010301] trans_trans-Farnesyl_diphosphate => 3 Diphosphate, Pyrophosphate + all-trans-Hexaprenyl diphosphate in the chloroplast. (2E,6E)-farnesyl-diphosphate:isopentenyl-diphosphate farnesyltranstransferase (adding 3 isopentenyl units) (EC 2.5.1.83), encoded by GRMZM2G112728_T05.CDS or GRMZM2G163809_T05.CDS or GRMZM2G112728_T03.CDS or GRMZM2G115077_T01.CDS or GRMZM2G112728_T01.CDS or GRMZM2G163809_T03.CDS or GRMZM2G163809_T06.CDS or GRMZM2G112728_T06.CDS or GRMZM2G112728_T04.CDS or GRMZM2G163809_T04.CDS or GRMZM2G112728_T02.CDS or GRMZM2G163809_T01.CDS or GRMZM2G163809_T02.CDS. Evidence and GPR from Uniprot or BRENDA
- 3 H+, proton + 4 [PR0101] Isopentenyl_diphosphate + [PR010301] trans_trans-Farnesyl_diphosphate => 4 Diphosphate, Pyrophosphate + all-trans-Heptaprenyl diphosphate in the chloroplast. (2E,6E)-farnesyl-diphosphate:isopentenyl-diphosphate farnesyltranstransferase (adding 4 isopentenyl units) (EC 2.5.1.30), encoded by GRMZM2G112728_T05.CDS or GRMZM2G163809_T05.CDS or GRMZM2G112728_T03.CDS or GRMZM2G115077_T01.CDS or GRMZM2G112728_T01.CDS or GRMZM2G163809_T03.CDS or GRMZM2G163809_T06.CDS or GRMZM2G112728_T06.CDS or GRMZM2G112728_T04.CDS or GRMZM2G163809_T04.CDS or GRMZM2G112728_T02.CDS or GRMZM2G163809_T01.CDS or GRMZM2G163809_T02.CDS. Evidence and GPR from Uniprot or BRENDA
- 3 H+, proton + 5 [PR0101] Isopentenyl_diphosphate + [PR010301] trans_trans-Farnesyl_diphosphate => 5 Diphosphate, Pyrophosphate + all-trans-Octaprenyl diphosphate in the chloroplast. (2E,6E)-farnesyl-diphosphate:isopentenyl-diphosphate farnesyltranstransferase (adding 5 isopentenyl units) (EC 2.5.1.90), encoded by GRMZM2G112728_T05.CDS or GRMZM2G163809_T05.CDS or GRMZM2G112728_T03.CDS or GRMZM2G115077_T01.CDS or GRMZM2G112728_T01.CDS or GRMZM2G163809_T03.CDS or GRMZM2G163809_T06.CDS or GRMZM2G112728_T06.CDS or GRMZM2G112728_T04.CDS or GRMZM2G163809_T04.CDS or GRMZM2G112728_T02.CDS or GRMZM2G163809_T01.CDS or GRMZM2G163809_T02.CDS. Evidence and GPR from Uniprot or BRENDA
- 3 H+, proton + 2 [PR0101] Isopentenyl_diphosphate + Geranylgeranyl_diphosphate => 2 Diphosphate, Pyrophosphate + all-trans-Hexaprenyl diphosphate in the chloroplast. geranylgeranyl-diphosphate:isopentenyl-diphosphate transferase (adding 2 isopentenyl units) (EC 2.5.1.82), encoded by GRMZM2G112728_T05.CDS or GRMZM2G163809_T05.CDS or GRMZM2G112728_T03.CDS or GRMZM2G115077_T01.CDS or GRMZM2G112728_T01.CDS or GRMZM2G163809_T03.CDS or GRMZM2G163809_T06.CDS or GRMZM2G112728_T06.CDS or GRMZM2G112728_T04.CDS or GRMZM2G163809_T04.CDS or GRMZM2G112728_T02.CDS or GRMZM2G163809_T01.CDS or GRMZM2G163809_T02.CDS. Evidence and GPR from Uniprot or BRENDA
- H2O, water + H+, proton + dUTP => Diphosphate, Pyrophosphate + dUMP in the chloroplast. dUTP nucleotidohydrolase (EC 3.6.1.23), encoded by unknown gene. Evidence and GPR from Uniprot or BRENDA
- Glutamine + H+, proton + Phenylpyruvate <=> Phenylalanine + 2-Oxoglutaramate in the chloroplast. L-glutamine:phenylpyruvate aminotransferase (EC 2.6.1.64), encoded by unknown gene. Evidence and GPR from Uniprot or BRENDA
- Adenosine 5-triphosphate + H+, proton + myo-Inositol => Adenosine 5-diphosphate + 1D-myo-Inositol 3-phosphate in the chloroplast. ATP:1D-myo-inositol 3-phosphotransferase; (EC 2.7.1.64), encoded by unknown gene. Evidence and GPR from Uniprot or BRENDA
- H2O, water + H+, proton + 3-Ureidopropionate => CO2, carbon dioxide + Ammonia + beta-Alanine in the chloroplast. 3-ureidopropanoate amidohydrolase (EC 3.5.1.6), encoded by unknown gene. Evidence and GPR from Uniprot or BRENDA
- H2O, water + H+, proton + Cytidine => Ammonia + Uridine in the chloroplast. cytidine aminohydrolase (EC 3.5.4.5), encoded by Potri.006G150600 or Potri.018G066400. Evidence and GPR from Uniprot or BRENDA
- Guanosine triphosphate + Uridine => Guanosine diphosphate + H+, proton + Uridine 5-phosphate in the chloroplast. GTP:uridine 5'-phosphotransferase (EC 2.7.1.48), encoded by At3g27190 or At5g40870. Imported from aragem model, gpr from Uniprot
- Formate + Uridine triphosphate + H+, proton => H2O, water + CO2, carbon dioxide + dUTP in the chloroplast. UTP:formate 2'-oxidoreductase (EC 1.1.98.6), no gene assigned. Evidence and GPR from Uniprot or BRENDA
- H2O, water + GMP => Orthophosphate + 2 H+, proton + Guanosine in the chloroplast. guanosine 5'-monophosphate phosphohydrolase (EC 3.1.3.5), encoded by GRMZM2G044819_T01.CDS or GRMZM2G044819_T02.CDS or GRMZM2G044819_T03.CDS. Evidence and GPR from Uniprot or BRENDA
- Adenosine 5-triphosphate + H+, proton + Pseudouridine => Adenosine 5-diphosphate + Pseudouridine 5'-phosphate in the chloroplast. ATP:pseudouridine 5'-phosphotransferase (EC 2.7.1.83), encoded by Potri.004G151600 or Potri.004G152100. Evidence and GPR from Uniprot or BRENDA
- 2 H+, proton + Uracil + D-Ribose 5-phosphate <=> H2O, water + Pseudouridine 5'-phosphate in the chloroplast. uracil hydro-lyase (adding D-ribose 5-phosphate;pseudouridine-5'-phosphate-forming) (EC 4.2.1.70), encoded by Potri.013G154200 or Potri.009G048600 or Potri.002G014366 or Potri.005G199300 or Potri.002G014432 or Potri.005G247000 or Potri.001G254001. Evidence and GPR from Uniprot or BRENDA
- H2O, water + dUTP => Orthophosphate + H+, proton + dUDP in the chloroplast. dUTP nucleotidohydrolase (EC 3.6.1.39), encoded by GRMZM2G175867_T02.CDS or GRMZM2G127230_T02.CDS or GRMZM2G110408_T01.CDS or GRMZM2G162529_T01.CDS or GRMZM2G460396_T01.CDS or GRMZM2G373175_T01.CDS or GRMZM5G866100_T01.CDS or GRMZM2G116634_T01.CDS or GRMZM2G448389_T01.CDS or GRMZM2G113093_T02.CDS or GRMZM2G035338_T02.CDS or GRMZM2G432390_T01.CDS or GRMZM2G113093_T01.CDS or GRMZM2G320325_T02.CDS or GRMZM2G162800_T01.CDS or GRMZM2G163193_T01.CDS or GRMZM2G163193_T04.CDS or GRMZM2G126361_T01.CDS or GRMZM2G373175_T02.CDS or GRMZM2G162800_T02.CDS or GRMZM2G419806_T02.CDS or GRMZM2G142383_T01.CDS or GRMZM2G111511_T01.CDS or GRMZM2G111511_T02.CDS or GRMZM2G069422_T01.CDS or GRMZM2G111511_T03.CDS or GRMZM2G156158_T01.CDS or GRMZM2G320325_T01.CDS or GRMZM2G164649_T03.CDS or GRMZM2G062854_T01.CDS or GRMZM2G320325_T03.CDS or GRMZM2G162968_T01.CDS or GRMZM2G016602_T03.CDS or GRMZM2G087598_T02.CDS or GRMZM2G043453_T02.CDS or GRMZM2G016602_T02.CDS or GRMZM2G389118_T01.CDS or GRMZM2G387383_T01.CDS or GRMZM2G156158_T02.CDS or GRMZM2G175867_T01.CDS or GRMZM5G868168_T03.CDS or GRMZM2G177070_T01.CDS or GRMZM2G113056_T02.CDS or GRMZM2G069422_T02.CDS or GRMZM2G130121_T01.CDS or GRMZM2G072865_T06.CDS or GRMZM2G448142_T01.CDS or GRMZM2G072865_T02.CDS or GRMZM2G385622_T01.CDS or GRMZM2G158024_T02.CDS or GRMZM2G463280_T01.CDS or GRMZM2G156158_T03.CDS or GRMZM2G127230_T01.CDS or GRMZM2G111511_T04.CDS or GRMZM2G463280_T02.CDS or GRMZM2G074103_T02.CDS or GRMZM2G149567_T02.CDS or GRMZM2G058954_T01.CDS or GRMZM5G868168_T01.CDS or GRMZM2G142383_T02.CDS or GRMZM2G074103_T01.CDS or GRMZM2G003984_T01.CDS or GRMZM2G164649_T04.CDS or GRMZM2G351125_T01.CDS or GRMZM2G072865_T04.CDS or GRMZM2G164649_T02.CDS or GRMZM2G009443_T01.CDS or GRMZM2G156069_T01.CDS or GRMZM2G074103_T03.CDS or GRMZM2G074103_T04.CDS or GRMZM2G123922_T01.CDS or GRMZM2G172230_T01.CDS or GRMZM2G158024_T01.CDS or GRMZM2G001084_T01.CDS or GRMZM2G111511_T05.CDS or GRMZM2G016602_T01.CDS or GRMZM2G163193_T02.CDS or GRMZM2G128434_T01.CDS or GRMZM2G448142_T03.CDS or GRMZM2G113056_T01.CDS or GRMZM2G119345_T02.CDS or GRMZM2G164649_T01.CDS or GRMZM2G004040_T01.CDS or GRMZM2G072865_T01.CDS or GRMZM2G162529_T02.CDS or GRMZM2G087598_T03.CDS or GRMZM2G419806_T03.CDS or GRMZM2G126361_T02.CDS or GRMZM2G110408_T02.CDS or GRMZM2G164835_T01.CDS or GRMZM2G072865_T03.CDS or GRMZM2G399212_T01.CDS or GRMZM2G110408_T03.CDS or GRMZM5G868168_T04.CDS or GRMZM2G035338_T01.CDS or GRMZM2G026024_T01.CDS or GRMZM2G048836_T01.CDS or GRMZM2G016602_T04.CDS or GRMZM2G011319_T01.CDS or GRMZM2G348956_T01.CDS or GRMZM2G147819_T01.CDS or GRMZM2G126361_T03.CDS or GRMZM2G444034_T01.CDS or GRMZM2G077361_T01.CDS or GRMZM5G868168_T02.CDS or GRMZM2G162800_T03.CDS or GRMZM2G448142_T02.CDS or GRMZM2G149567_T01.CDS or GRMZM2G419806_T01.CDS or GRMZM2G163193_T03.CDS or GRMZM2G119345_T01.CDS or GRMZM2G011319_T02.CDS or GRMZM2G302233_T01.CDS or GRMZM2G162282_T01.CDS or GRMZM5G808402_T01.CDS or GRMZM2G105570_T01.CDS or GRMZM2G116634_T02.CDS or GRMZM2G072865_T05.CDS or GRMZM2G043453_T01.CDS or GRMZM2G087598_T01.CDS or GRMZM2G026024_T02.CDS. Evidence and GPR from Uniprot or BRENDA
- Adenosine 5-triphosphate + H+, proton + Guanosine => Adenosine 5-diphosphate + GMP in the chloroplast. ATP:guanosine 5'-phosphotransferase (EC 2.7.1.73), no gene assigned. Evidence and GPR from Uniprot or BRENDA
- H2O, water + H+, proton + Deoxycytidine => Ammonia + Deoxyuridine in the chloroplast. deoxycytidine aminohydrolase (EC 3.5.4.5), encoded by Potri.006G150600 or Potri.018G066400. Evidence and GPR from Uniprot or BRENDA
- Cysteine + Hydrogen cyanide <=> H+, proton + Hydrosulfide + 3-Cyano-L-alanine in the chloroplast. L-cysteine hydrogen-sulfide-lyase (adding HCN) (EC 4.4.1.9), encoded by Potri.002G160800 or Potri.014G086300. Evidence and GPR from Uniprot or BRENDA
- H2O, water + H+, proton + dCMP => Ammonia + dUMP in the chloroplast. dCMP aminohydrolase (EC 3.5.4.12), encoded by Potri.012G097800 or Potri.015G096400. Evidence and GPR from Uniprot or BRENDA
- H+, proton + [FA0705] CoA 3:1;O2 [Malonyl-Coenzyme A] => CO2, carbon dioxide + [FA0705] CoA 2:0 [Acetyl coenzyme A] in the chloroplast. malonyl-CoA carboxy-lyase (acetyl-CoA-forming) (EC 4.1.1.9), encoded by Potri.004G005500 or Potri.011G010400. Evidence and GPR from Uniprot or BRENDA
- NAD+ + FADH2 <=> NADH + H+, proton + FAD; Flavin adenine dinucleotide in the chloroplast. FADH2:NAD+ oxidoreductase (EC 1.5.1.36, 1.5.1.37, 1.5.1.45), encoded by unknown gene. Added for modeling purpose. Some way of activating FAD must be present
- H2O, water + NADH + 2 H+, proton => (6S)-6beta-Hydroxy-1,4,5,6-tetrahydronicotinamide-adenine dinucleotide in the chloroplast. spontaneous NADH damaging; MNXR117736, no gene assigned.
- H2O, water + Guanosine 3'-diphosphate 5'-triphosphate <=> Orthophosphate + H+, proton + Guanosine 3',5'-bis(diphosphate) in the chloroplast. guanosine 3'-diphosphate 5'-triphosphate 5'-phosphohydrolase (EC 3.6.1.11, 3.6.1.40), no gene assigned. GPR unknown but connects pppGpp and ppGpp, and for both there is evidence in the chloroplast
- H2O, water + 3-Cyano-L-alanine => L-Asparagine in the chloroplast. L-asparagine hydro-lyase (3-cyanoalanine-forming) (EC 3.5.5.4, 4.2.1.65), encoded by Potri.004G199600 or Potri.006G207700 or Potri.009G161001 or Potri.016G074200. Evidence and GPR from Uniprot or BRENDA
- H2O, water + O2, oxygen + D-Alanine => Ammonia + Pyruvate + Hydrogen peroxide in the chloroplast. D-alanine:oxygen oxidoreductase (deaminating) (EC 1.4.3.19, 1.4.3.3), encoded by GRMZM2G025977_T02.CDS or GRMZM2G025977_T03.CDS or GRMZM2G025977_T01.CDS. Evidence and GPR from Uniprot or BRENDA
- H2O, water + 5,6-Dihydrouracil <=> 3-Ureidopropionate in the chloroplast. 5,6-dihydrouracil amidohydrolase (EC 3.5.2.2), encoded by unknown gene. Evidence and GPR from Uniprot or BRENDA
- H2O, water + dCTP => Ammonia + 3 H+, proton + dUTP in the chloroplast. dCTP aminohydrolase (EC 3.5.4.13), no gene assigned. Evidence and GPR from Uniprot or BRENDA
- H2O, water + NADPH => (6S)-6beta-Hydroxy-1,4,5,6-tetrahydronicotinamide-adenine dinucleotide phosphate in the chloroplast. spontaneous NADPH damaging; MNXR159750, no gene assigned.
- Adenosine 5-triphosphate + Guanosine diphosphate => Adenosine 5-diphosphate + Guanosine triphosphate in the chloroplast. ATP:GDP phosphotransferase (EC 2.7.4.6), encoded by ATYo_0_5G61860.
- Adenosine 5-triphosphate + Guanosine triphosphate => Adenosine 5-monophosphate + Guanosine 3'-diphosphate 5'-triphosphate in the chloroplast. ATP:GTP 3'-diphosphotransferase (EC 2.7.6.5), encoded by At1g54130 or At3g17470 or At3g14050 or At4g02260. Imported from aragem model, gpr from Uniprot
- Guanosine triphosphate + Cytidine => Guanosine diphosphate + Cytidine 5-monophosphate + H+, proton in the chloroplast. GTP:cytidine 5'-phosphotransferase (EC 2.7.1.48), encoded by At3g27190 or At5g40870. Imported from aragem model, gpr from Uniprot
- Quinone + Succinate => 2 H+, proton + Fumarate + Hydroquinone in the chloroplast. succinate:quinone oxidoreductase (EC 1.3.5.1), no gene assigned. Imported from aragem model, gpr from Uniprot
- ent-Copalyl diphosphate => Diphosphate, Pyrophosphate + 3 H+, proton + ent-Isokaurene in the chloroplast. ent-copalyl-diphosphate diphosphate-lyase (cyclizing, ent-isokaurene-forming) (EC 4.2.3.103), encoded by Pp1s130_5V6.1. Imported from aragem model, gpr from Uniprot
- ent-Copalyl diphosphate => Diphosphate, Pyrophosphate + 3 H+, proton + ent-Kaurene in the chloroplast. ent-copalyl-diphosphate diphosphate-lyase (EC 4.2.3.19), encoded by At1g79460. Imported from aragem model, gpr from Uniprot
- Adenosine 5-triphosphate + Ammonia + Xanthosine 5'-phosphate => Diphosphate, Pyrophosphate + Adenosine 5-monophosphate + 2 H+, proton + GMP in the chloroplast. xanthosine-5'-phosphate:ammonia ligase (AMP-forming) (EC 6.3.5.2), no gene assigned. Evidence and GPR from Uniprot or BRENDA
- Dimethylallyl_diphosphate => Diphosphate, Pyrophosphate + Isoprene in the chloroplast. dimethylallyl-diphosphate diphosphate-lyase (isoprene-forming) (EC 4.2.3.27), encoded by Q50L36. Evidence and GPR from Uniprot or BRENDA
- [PR0101] Isopentenyl_diphosphate + Geranyl_diphosphate => Diphosphate, Pyrophosphate + [PR010301] trans_trans-Farnesyl_diphosphate in the chloroplast. (2E,6E)-farnesyl diphosphate synthase (EC 2.5.1.10), encoded by ATYo_0_3G23570 or ATYo_0_3G23610 or ATYo_0_3G38990 or ATYo_0_3G23570 or ATYo_0_3G23610 or ATYo_0_3G38990 or (ATYo_0_4G45840 and (ATYo_0_2G18440 or ATYo_0_4G44210)).
- Chorismate <=> Prephenate in the chloroplast. Chorismate pyruvatemutase (EC 5.4.99.5), encoded by ATYo_0_3G37990.
- Geranyl_diphosphate => Diphosphate, Pyrophosphate + (S)-Limonene in the chloroplast. geranyl-diphosphate diphosphate-lyase [cyclizing; (4S)-limonene-forming] (EC 4.2.3.16), encoded by A0A1D6LTV0. Imported from aragem model, gpr from Uniprot
- 2 Geranylgeranyl_diphosphate => 2 Diphosphate, Pyrophosphate + all-trans-Phytoene in the chloroplast. geranylgeranyl-diphosphate:geranylgeranyl-diphosphate geranylgeranyltransferase (EC 2.5.1.32), encoded by At5g17230. Imported from aragem model, gpr from Uniprot
- Phosphoenolpyruvate + Shikimate 3-phosphate <=> Orthophosphate + 5-Enolpyruvyl-shikimate-3-phosphate in the chloroplast. phosphoenolpyruvate:3-phosphoshikimate 5-O-(1-carboxyvinyl)-transferase (EC 2.5.1.19), encoded by ATYo_0_1G44980 or ATYo_0_2G43740.
- 5-Enolpyruvyl-shikimate-3-phosphate => Orthophosphate + Chorismate in the chloroplast. 5-O-(1-Carboxyvinyl)-3-phosphoshikimate phosphate-lyase (chorismate-forming) (EC 4.2.3.5), encoded by ATYo_0_1G44970.
- Adenosine 5-triphosphate + 4-Cytidine_5-diphospho-2-C-methyl-D-erythritol => Adenosine 5-diphosphate + H+, proton + 2-Phospho-4-cytidine_5-diphospho-2-C-methyl-D-erythritol in the chloroplast. CDP-ME_kinase (EC 2.7.1.148), encoded by ATYo_0_2G25980.
- 2-Phospho-4-cytidine_5-diphospho-2-C-methyl-D-erythritol => Cytidine 5-monophosphate + 2-C-Methyl-D-erythritol 2 4-cyclodiphosphate in the chloroplast. 2-Phospho-4-(cytidine 5'-diphospho)-2-C-methyl-D-erythritol CMP-lyase (cyclizing) (EC 4.6.1.12), encoded by ATYo_0_1G56950.
- Adenosine 5-triphosphate + dADP => Adenosine 5-diphosphate + dATP in the chloroplast. ATP:dADP phosphotransferase (EC 2.7.4.6), encoded by ATYo_0_5G61860.
- Adenosine 5-triphosphate + D-Ribose => Adenosine 5-diphosphate + H+, proton + D-Ribose 5-phosphate in the chloroplast. Ribokinase (EC 2.7.1.15), encoded by ATYo_0_1G26150.
- Adenosine 5-triphosphate + Ribulose 5-phosphate => Adenosine 5-diphosphate + H+, proton + Ribulose 1,5-bisphosphate in the chloroplast. Ru5P kinase (EC 2.7.1.19), encoded by ATYo_0_1G38810.
- Adenosine 5-triphosphate + Formate + 5-phosphoribosylglycineamide => Adenosine 5-diphosphate + Orthophosphate + H+, proton + 5-phosphoribosyl-formylglycinamide in the chloroplast. formate:N1-(5-phospho-beta-D-ribosyl)glycinamide ligase (ADP-forming) (EC 6.3.1.21), encoded by GRMZM2G155626_T01.CDS. Evidence and GPR from Uniprot or BRENDA
- NADP+ + Arogenate => NADPH + CO2, carbon dioxide + L-Tyrosine in the chloroplast. L-arogenate:NADP+ oxidoreductase (EC 1.3.1.78), encoded by ATYo_0_1G24740.
- NADP+ + D-Glucose 6-phosphate => NADPH + 3 H+, proton + Glucono-delta-lactone-6-phosphate in the chloroplast. D-glucose-6-phosphate:NADP+ 1-oxidoreductase (EC 1.1.1.49), encoded by ATYo_0_1G18360 or ATYo_0_1G32760 or ATYo_0_5G20890 or ATYo_0_5G36250.
- NADP+ + 5,10-Methylenetetrahydrofolate <=> NADPH + 5,10-Methenyltetrahydrofolate in the chloroplast. 5,10-methylenetetrahydrofolate:NADP+ oxidoreductase (EC 1.5.1.5), encoded by ATYo_0_4G10660.
- (2S)-2-[5-amino-1-(5-O-phosphonato-beta-D-ribosyl)imidazole-4-carboxamido]succinate => Fumarate + 5-amino-1-(5-phospho-D-ribosyl)imidazole-4-carboxamide in the chloroplast. 1-(5'-phosphoribosyl)-5-amino-4-(N-succinocarboxamide)-imidazole AMP-lyase (EC 4.3.2.2), encoded by ATYo_0_1G41590 or ATYo_0_4G25990.
- Violaxanthin <=> neoxanthin in the chloroplast. violaxanthin-neoxanthin isomerase (epoxide-opening) (EC 5.3.99.9), no gene assigned.
- neoxanthin <=> 9'-cis-Neoxanthin in the chloroplast. rxn04758 (EC 1.14.15.24), encoded by ATYo_0_4G32980 or ATYo_0_5G51420.
- O2, oxygen + 9'-cis-Neoxanthin <=> Xanthoxin + C25-Allenic-apo-aldehyde in the chloroplast. 9'-cis-Neoxanthin:9-cis-epoxycarotenoid dioxygenase (EC 1.13.11.51), encoded by ATYo_0_3G23500.
- UDP-Glucose <=> UDP-alpha-D-galactose in the chloroplast. UDPG epimerase (EC 5.1.3.2), encoded by ATYo_0_2G37520.
- O2, oxygen [chloroplast] + [FA0101] FA 18:3(9Z,12Z,15Z) [chloroplastMembrane] => [FA0200] FA 18:3;O2 [(9Z,11E,15Z)-(13S)-Hydroperoxyoctadeca-9,11,15-trienoate] [chloroplastMembrane]. 13-lipoperoxidase (EC 1.13.11.12), encoded by ATYo_0_1G60310 or ATYo_0_1G65020 or ATYo_0_3G41050.
- [FA0200] FA 18:3;O2 [(9Z,11E,15Z)-(13S)-Hydroperoxyoctadeca-9,11,15-trienoate] [chloroplastMembrane] => H2O, water [chloroplast] + [FA0200] FA 18:4;O [(9Z)-(13S)-12,13-Epoxyoctadeca-9,11,15-trienoate] [chloroplastMembrane]. Allene oxide synthase (EC 4.2.1.92), encoded by ATYo_0_5G41860.
- [FA0200] FA 18:4;O [(9Z)-(13S)-12,13-Epoxyoctadeca-9,11,15-trienoate] => [FA0201] FA 18:4;O [(15Z)-12-Oxophyto-10,15-dienoate] in the chloroplastMembrane. Allene oxide cyclase (EC 5.3.99.6), encoded by ATYo_0_3G34700 or ATYo_0_3G34710 or ATYo_0_3G34720.
- 7,9,7',9'-tetracis-Lycopene => Lycopene in the chloroplast. 7,9,7',9'-tetracis-lycopene cis-trans-isomerase (EC 5.2.1.13), encoded by At1g06820. Imported from aragem model, gpr from Uniprot
- 2 Ascorbate + Violaxanthin => 2 H2O, water + 2 Dehydroascorbate + Zeaxanthin in the chloroplast. violaxanthin:ascorbate oxidoreductase (EC 1.23.5.1), encoded by At1g08550. Imported from aragem model, gpr from Uniprot
- NAD+ + Malate => NADH + CO2, carbon dioxide + Pyruvate in the chloroplast. (S)-malate:NAD+ oxidoreductase (decarboxylating) (EC 1.1.1.38, 1.1.1.39), no gene assigned. Imported from aragem model, gpr from Uniprot
- D-Glucose 6-phosphate => 1D-myo-Inositol 3-phosphate in the chloroplast. 1D-myo-inositol-3-phosphate lyase (isomerizing) (EC 5.5.1.4), no gene assigned.
- NADH + 2 Fe3+ => NAD+ + H+, proton + 2 Fe2+ in the chloroplast. Fe2+:NAD+ oxidoreductase; (EC 1.16.1.7), encoded by At5g49740. Imported from aragem model, gpr from Uniprot
- 15-cis-Phytoene + 2 Plastoquinone-9 => 9,9'-dicis-zeta-Carotene + 2 Plastoquinol-9 in the chloroplast. R07510 (EC 1.14.99.-), encoded by At4g19170 or At3g63520. Imported from aragem model, gpr from Uniprot; Modified to account for stoichiometry; Mechanism unknown
- Dehydroalanine => 2-Iminopropanoate in the chloroplast. R11100 (EC 4.1.99.1, 4.1.99.2, 4.3.1.17, 4.3.3.8), encoded by P25306. Evidence and GPR from Uniprot or BRENDA
- L-Valine + (S)-3-Methyl-2-oxopentanoic acid => H+, proton + 3-Methyl-2-oxobutanoate + L-Isoleucine in the chloroplast. valine:(S)-3-methyl-2-oxopentanoate aminotransferase (EC 2.6.1.32), encoded by unknown gene. Evidence and GPR from Uniprot or BRENDA
- 2-Acetolactate => 3-Hydroxy-3-methyl-2-oxobutanoic acid in the chloroplast. 2-acetolactate methylmutase (EC 5.4.99.3), encoded by GRMZM2G004382_T02.CDS or GRMZM2G004382_T01.CDS. Evidence and GPR from Uniprot or BRENDA
- Serine + Indole => H2O, water + L-Tryptophan in the chloroplast. L-serine hydro-lyase (adding indole; L-tryptophan-forming) (EC 4.2.1.20), encoded by (ATYo_0_3G49710 and (ATYo_0_4G34480 or ATYo_0_5G53600)) or (ATYo_0_3G49710 and (ATYo_0_4G34480 or ATYo_0_5G53600)).
- Sedoheptulose 1,7-bisphosphate <=> Dihydroxyacetone phosphate + Erythrose 4-phosphate in the chloroplast. sedoheptulose 1,7-bisphosphate D-glyceraldehyde-3-phosphate-lyase (EC 4.1.2.13), encoded by ATYo_0_2G10100 or ATYo_0_2G21000 or ATYo_0_4G46330.
- Dihydroxyacetone phosphate + iminoaspartate => 2 H2O, water + Orthophosphate + H+, proton + quinolinate in the chloroplast. Quinolinate synthase (EC 2.5.1.72), encoded by ATYo_0_5G49220.
- D-erythro-1-(Imidazol-4-yl)glycerol 3-phosphate => H2O, water + 3-(Imidazol-4-yl)-2-oxopropyl phosphate in the chloroplast. D-erythro-1-(Imidazol-4-yl)glycerol 3-phosphate hydro-lyase (EC 4.2.1.19), encoded by ATYo_0_3G31600 or ATYo_0_4G22190.
- Mercaptopyruvate + [Protein]-L-cysteine => Pyruvate + H+, proton + [Protein]-S-sulfanyl-L-cysteine in the chloroplast. R12689 (EC 2.8.1.2), no gene assigned. Evidence and GPR from Uniprot or BRENDA